Peptidoglycan biosynthesis in Brucella abortus (strain S19)
Subsystem of Path2Models BMID000000140837, a genome-scale metabolic model of Brucella abortus (strain S19). It holds 14 reactions and 22 genes.
The model assigns no subsystems; reactions are grouped by the KEGG pathway of their KEGG reaction, so a group may be only a fragment of its pathway. Arrows are two-way because the pipeline did not curate directions.

1. UDP-N-acetylmuramoyl-L-alanyl-D-glutamyl-meso-2,6-diaminoheptanedioate:D-alanyl-D-alanine ligase(ADP-forming), EC 6.3.2.10, 6.3.2.15
   H(+) + UDP-N-acetylmuramoyl-L-alanyl-D-glutamyl-6-carboxy-L-lysyl-D-alanyl-D-alanine + ADP + phosphate <=> UDP-N-acetylmuramoyl-L-alanyl-D-gamma-glutamyl-meso-2,6-diaminoheptanedioate(4-) + ATP + D-alanyl-D-alanine  (intracellular)
   Genes: BAbS19_I13600 or MetaCyc_GHI6_1354_MONOMER
   KEGG R04617

2. D-alanine:D-alanine ligase (ADP-forming), EC 6.3.2.4
   H(+) + D-alanyl-D-alanine + ADP + phosphate <=> 2 D-alanine zwitterion + ATP  (intracellular)
   Genes: BAbS19_I12040 or BAbS19_I13530 or MetaCyc_GHI6_1198_MONOMER or MetaCyc_GHI6_1347_MONOMER
   KEGG R01150

3. UDP-N-acetylmuramoyl-L-alanyl-D-glutamyl-L-lysine:alanyl-D-alanine ligase (ADP-forming), EC 6.3.2.10
   H(+) + ADP + UDP-N-acetyl-alpha-D-muramoyl-L-alanyl-gamma-D-glutamyl-L-lysyl-D-alanyl-D-alanine + phosphate <=> ATP + D-alanyl-D-alanine + UDP-N-acetylmuramoyl-L-alanyl-D-gamma-glutamyl-L-lysine(3-)  (intracellular)
   Genes: BAbS19_I13600
   KEGG R04573

4. UDP-N-acetylmuramoyl-L-alanyl-D-glutamate:(L)-meso-2,6-diaminoheptanedioate gamma-ligase (ADP-forming), EC 6.3.2.13
   H(+) + UDP-N-acetylmuramoyl-L-alanyl-D-gamma-glutamyl-meso-2,6-diaminoheptanedioate(4-) + ADP + phosphate <=> ATP + meso-2,6-diaminopimelic acid dizwitterion + UDP-N-acetylmuramoyl-L-alanyl-D-glutamate(4-)  (intracellular)
   Genes: BAbS19_I13610 or MetaCyc_GHI6_1354_MONOMER or MetaCyc_GHI6_1355_MONOMER
   KEGG R02788

5. UDP-N-acetylmuramoyl-L-alanine:D-glutamate ligase(ADP-forming), EC 6.3.2.9
   H(+) + ADP + phosphate + UDP-N-acetylmuramoyl-L-alanyl-D-glutamate(4-) <=> UDP-N-acetylmuramoyl-L-alaninate(3-) + ATP + D-glutamate  (intracellular)
   Genes: BAbS19_I13580 or MetaCyc_GHI6_1352_MONOMER
   KEGG R02783

6. UDP-N-acetylmuramate:L-alanine ligase (ADP-forming), EC 6.3.2.8
   H(+) + UDP-N-acetylmuramoyl-L-alaninate(3-) + ADP + phosphate <=> ATP + L-alanine zwitterion + UDP-N-acetyl-alpha-D-muramate  (intracellular)
   Genes: BAbS19_I13550 or MetaCyc_GHI6_1349_MONOMER
   KEGG R03193

7. UDP-N-acetylmuramate:NADP+ oxidoreductase, EC 1.1.1.158
   H(+) + NADH(2-) + UDP-N-acetyl-3-O-(1-carboxylatovinyl)-alpha-D-glucosamine <=> UDP-N-acetyl-alpha-D-muramate + NAD(+)  (intracellular)
   Genes: BAbS19_I13540
   KEGG R03191

8. UDP-N-acetylmuramate:NADP+ oxidoreductase, EC 1.1.1.158
   H(+) + UDP-N-acetyl-3-O-(1-carboxylatovinyl)-alpha-D-glucosamine + NADPH <=> NADP(+) + UDP-N-acetyl-alpha-D-muramate  (intracellular)
   Genes: BAbS19_I13540 or MetaCyc_GHI6_1348_MONOMER
   KEGG R03192

9. undecaprenyl-diphosphate phosphohydrolase, EC 3.6.1.27
   H2O + Undecaprenyl diphosphate <=> H(+) + ditrans,octacis-undecaprenyl phosphate + phosphate  (intracellular)
   Genes: BAbS19_II09300 or MetaCyc_GHI6_2974_MONOMER
   KEGG R05627

10. UDPMurAc(oyl-L-Ala-D-gamma-Glu-L-Lys-D-Ala-D-Ala):undecaprenyl-phosphate phospho-N-acetylmuramoyl-pentapeptide-transferase, EC 2.7.8.13
   undecaprenyldiphosphonato-N-acetylmuramoyl-L-alanyl-D-gamma-glutamyl-L-lysyl-D-alanyl-D-alanine + UMP(2-) <=> UDP-N-acetyl-alpha-D-muramoyl-L-alanyl-gamma-D-glutamyl-L-lysyl-D-alanyl-D-alanine + ditrans,octacis-undecaprenyl phosphate  (intracellular)
   Genes: BAbS19_I13590
   KEGG R05629

11. UDP-N-acetylmuramoyl-L-alanyl-gamma-D-glutamyl-meso-2,6-diaminopimeloyl-D-alanyl-D-alanine:undecaprenyl-phosphate phospho-N-acetylmuramoyl-pentapeptide-transferase, EC 2.7.8.13
   UDP-N-acetylmuramoyl-L-alanyl-D-glutamyl-6-carboxy-L-lysyl-D-alanyl-D-alanine + ditrans,octacis-undecaprenyl phosphate <=> N-acetylmuramoyl-L-alanyl-D-glutamyl-meso-2,6-diaminopimelyl-D-alanyl-D-alanine-diphosphoundecaprenol + UMP(2-)  (intracellular)
   Genes: BAbS19_I13590 or MetaCyc_GHI6_1353_MONOMER
   KEGG R05630

12. UDP-N-acetyl-D-glucosamine:undecaprenyl-diphospho-N-acetylmuramoyl-L-alanyl-gamma-D-glutamyl-meso-2,6-diaminopimeloyl-D-alanyl-D-alanine 4-beta-N-acetylglucosaminlytransferase, EC 2.4.1.227
   H(+) + N-acetylmuramoyl-L-alanyl-D-glutamyl-meso-2,6-diaminopimelyl-D-alanyl-D-alanine-diphosphoundecaprenyl-N-acetylglucosamine + UDP <=> N-acetylmuramoyl-L-alanyl-D-glutamyl-meso-2,6-diaminopimelyl-D-alanyl-D-alanine-diphosphoundecaprenol + UDP-N-acetyl-alpha-D-glucosamine(2-)  (intracellular)
   Genes: BAbS19_I13560 or MetaCyc_GHI6_1350_MONOMER
   KEGG R05032, R06174

13. Phosphoenolpyruvate:UDP-N-acetyl-D-glucosamine 1-carboxyvinyl-transferase, EC 2.5.1.7
   UDP-N-acetyl-alpha-D-glucosamine(2-) + phosphoenolpyruvate <=> UDP-N-acetyl-3-O-(1-carboxylatovinyl)-alpha-D-glucosamine + phosphate  (intracellular)
   Genes: BAbS19_I02620 or MetaCyc_GHI6_256_MONOMER
   KEGG R00660

14. UDP-N-acetyl-D-glucosamine:N-acetyl-alpha-D-muramyl(oyl-L-Ala-gamma-D-Glu-L-Lys-D-Ala-D-Ala)-diphosphoundecaprenol 4-beta-N-acetylglucosaminlytransferase, EC 2.4.1.227
   H(+) + undecaprenyldiphosphonato-N-acetyl-(N-acetylglucosaminyl)muramoyl-L-alanyl-gamma-D-glutamyl-L-lysyl-D-alanyl-D-alanine + UDP <=> undecaprenyldiphosphonato-N-acetylmuramoyl-L-alanyl-D-gamma-glutamyl-L-lysyl-D-alanyl-D-alanine + UDP-N-acetyl-alpha-D-glucosamine(2-)  (intracellular)
   Genes: BAbS19_I13560 or MetaCyc_GHI6_1350_MONOMER
   KEGG R05662, R06173